Amino sugar and nucleotide sugar metabolism - Saccharolobus sp. E5-1-F
KEGG pathway sule00520
Organism: Saccharolobus sp. E5-1-F (Prokaryotes > Archaea > Thermoproteota > Saccharolobus)
The steps and any description are KEGG's general ones. This genome's genes are matched to them by orthology.
Class: Metabolism > Glycan biosynthesis and metabolism

## UDP-GlcNAc biosynthesis, prokaryotes, Fru-6P => UDP-GlcNAc (module M00909, complete in this genome)
1) D-Fructose 6-phosphate => D-Glucosamine 6-phosphate. L-Glutamine + D-Fructose 6-phosphate <=> L-Glutamate + D-Glucosamine 6-phosphate (R00768, EC 2.6.1.16). Catalysed by glutamine---fructose-6-phosphate transaminase (isomerizing): glmS (GFS03_03755), glmS (GFS03_09690).
2) D-Glucosamine 6-phosphate <=> alpha-D-Glucosamine 1-phosphate. alpha-D-Glucosamine 1-phosphate <=> D-Glucosamine 6-phosphate (R02060, EC 5.4.2.10). Catalysed by phosphogalactosamine/phosphoglucosamine mutase: glmM (GFS03_10580).
3) alpha-D-Glucosamine 1-phosphate => N-Acetyl-alpha-D-glucosamine 1-phosphate. Acetyl-CoA + alpha-D-Glucosamine 1-phosphate <=> CoA + N-Acetyl-alpha-D-glucosamine 1-phosphate (R05332, EC 2.3.1.157). Catalysed by UDP-N-acetylglucosamine diphosphorylase / glucose-1-phosphate thymidylyltransferase / UDP-N-acetylgalactosamine diphosphorylase / glucosamine-1-phosphate N-acetyltransferase / galactosamine-1-phosphate N-acetyltransferase: GFS03_07855.
4) N-Acetyl-alpha-D-glucosamine 1-phosphate => UDP-N-acetyl-alpha-D-glucosamine. UTP + N-Acetyl-alpha-D-glucosamine 1-phosphate <=> Diphosphate + UDP-N-acetyl-alpha-D-glucosamine (R00416, EC 2.7.7.23). Catalysed by UDP-N-acetylglucosamine diphosphorylase / glucose-1-phosphate thymidylyltransferase / UDP-N-acetylgalactosamine diphosphorylase / glucosamine-1-phosphate N-acetyltransferase / galactosamine-1-phosphate N-acetyltransferase: GFS03_07855.

## UDP-GalNAc biosynthesis, Fru-6P => UDP-GalNAc (module M01002, complete in this genome)
1) D-Fructose 6-phosphate => D-Glucosamine 6-phosphate. Reaction R00768 (glmS), as in step 1 of module M00909.
2) D-Glucosamine 6-phosphate <=> D-Galactosamine 6-phosphate. Reaction R12220. No gene is listed for this step.
3) D-Galactosamine 6-phosphate <=> alpha-D-Galactosamine 1-phosphate (R12221, EC 5.4.2.13). Catalysed by phosphogalactosamine/phosphoglucosamine mutase: glmM.
4) alpha-D-Galactosamine 1-phosphate => N-Acetyl-alpha-D-galactosamine 1-phosphate. Acetyl-CoA + alpha-D-Galactosamine 1-phosphate <=> CoA + N-Acetyl-alpha-D-galactosamine 1-phosphate (R12242, EC 2.3.1.276). Catalysed by UDP-N-acetylglucosamine diphosphorylase / glucose-1-phosphate thymidylyltransferase / UDP-N-acetylgalactosamine diphosphorylase / glucosamine-1-phosphate N-acetyltransferase / galactosamine-1-phosphate N-acetyltransferase: GFS03_07855.
5) N-Acetyl-alpha-D-galactosamine 1-phosphate <=> UDP-N-acetyl-D-galactosamine. UTP + N-Acetyl-alpha-D-galactosamine 1-phosphate <=> Diphosphate + UDP-N-acetyl-D-galactosamine (R10183, EC 2.7.7.83). Catalysed by UDP-N-acetylglucosamine diphosphorylase / glucose-1-phosphate thymidylyltransferase / UDP-N-acetylgalactosamine diphosphorylase / glucosamine-1-phosphate N-acetyltransferase / galactosamine-1-phosphate N-acetyltransferase: GFS03_07855.

## GDP-Man biosynthesis, Fru-6P => GDP-Man (module M01000, complete in this genome)
1) D-Fructose 6-phosphate <=> D-Mannose 6-phosphate. D-Mannose 6-phosphate <=> D-Fructose 6-phosphate (R00772, EC 5.3.1.8). Catalysed by glucose/mannose-6-phosphate isomerase: GFS03_02005.
2) D-Mannose 6-phosphate <=> D-Mannose 1-phosphate (R01818, EC 5.4.2.8). Catalysed by phosphomannomutase / phosphoglucomutase: glmM.
3) D-Mannose 1-phosphate <=> GDP-mannose. GTP + D-Mannose 1-phosphate <=> Diphosphate + GDP-mannose (R00885, EC 2.7.7.13). Catalysed by mannose-1-phosphate guanylyltransferase: GFS03_10000.

## Further reactions
  alpha-D-Glucose 6-phosphate <=> D-Glucose 1-phosphate. D-Glucose 1-phosphate <=> alpha-D-Glucose 6-phosphate (R00959, EC 5.4.2.2). Catalysed by phosphomannomutase / phosphoglucomutase: glmM.
  UDP-glucose <=> UDP-alpha-D-galactose (R00291, EC 5.1.3.2). Catalysed by UDP-glucose 4-epimerase: GFS03_10815.
  N-Acetyl-D-glucosamine 6-phosphate => D-Glucosamine 6-phosphate. N-Acetyl-D-glucosamine 6-phosphate + H2O <=> D-Glucosamine 6-phosphate + Acetate (R02059, EC 3.5.1.25). Catalysed by N-acetylglucosamine-6-phosphate deacetylase: nagA (GFS03_00710).
  alpha-D-Glucose 6-phosphate <=> beta-D-Fructose 6-phosphate (R02740, EC 5.3.1.9). Catalysed by glucose/mannose-6-phosphate isomerase: GFS03_02005.
  alpha-D-Glucose 6-phosphate <=> D-Fructose 6-phosphate (R13199, EC 5.3.1.9). Catalysed by glucose/mannose-6-phosphate isomerase: GFS03_02005.
  D-Glucose 1-phosphate => dTDP-glucose. dTTP + D-Glucose 1-phosphate <=> Diphosphate + dTDP-glucose (R02328, EC 2.7.7.24). Catalysed by UDP-N-acetylglucosamine diphosphorylase / glucose-1-phosphate thymidylyltransferase / UDP-N-acetylgalactosamine diphosphorylase / glucosamine-1-phosphate N-acetyltransferase / galactosamine-1-phosphate N-acetyltransferase: GFS03_07855.
  UDP-glucose => UDP-6-sulfoquinovose. UDP-glucose + Sulfite <=> UDP-6-sulfoquinovose + H2O (R05775, EC 3.13.1.1). Catalysed by UDP-sulfoquinovose synthase: GFS03_01150.

## Other genes on the map
  GFS03_12445: gfo/Idh/MocA family oxidoreductase [K13020; EC 1.1.1.335]

## Modules complete in this genome
  UDP-GlcNAc biosynthesis, prokaryotes, Fru-6P => UDP-GlcNAc (M00909)
  UDP-GalNAc biosynthesis, Fru-6P => UDP-GalNAc (M01002)
  GDP-Man biosynthesis, Fru-6P => GDP-Man (M01000)
